Path2Models BMID000000140558: Xylene degradation
Organism: Thermomicrobium roseum (strain ATCC 27502 / DSM 5159 / P-2)
8 reactions and 18 genes.
The model assigns no subsystems; reactions are grouped by the KEGG pathway of their KEGG reaction, so a group may be only a fragment of its pathway. Arrows are two-way because the pipeline did not curate directions.

1. acetaldehyde:NAD+ oxidoreductase (CoA-acetylating) (MNXR353_i), EC 1.2.1.10
   H(+) + NADH(2-) + acetyl-CoA(4-) <-> CoA + acetaldehyde + NAD(+)  (intracellular)
   Genes: trd_1393 or MetaCyc_GI0S_2036_MONOMER or MetaCyc_GI0S_1812_MONOMER or MetaCyc_GI0S_1381_MONOMER
   KEGG R00228

2. 4-hydroxy-2-oxopentanoate pyruvate-lyase (acetaldehyde-forming) (MNXR2997_i), EC 4.1.3.39
   pyruvate + acetaldehyde <-> 4-hydroxy-2-oxopentanoate  (intracellular)
   Genes: trd_1392 or MetaCyc_GI0S_1380_MONOMER
   KEGG R00750

3. R05247 (MNXR15981_i), EC 1.13.11.-, 1.14.12.-
   H(+) + NADH(2-) + dioxygen + p-cumate <-> cis-5,6-dihydroxy-4-isopropylcyclohexa-1,3-dienecarboxylate + NAD(+)  (intracellular)
   Genes: trd_A0838
   KEGG R05247

4. 3-Methylcatechol:oxygen 2,3-oxidoreductase(decyclizing) (MNXR54912_i), EC 1.13.11.-, 1.13.11.2
   H(+) + 2-Hydroxy-6-keto-2,4-heptadienoate <-> 3-methylcatechol + dioxygen  (intracellular)
   Genes: trd_0322 or trd_0906 or trd_1396 or trd_A0934 or MetaCyc_GI0S_2295_MONOMER or MetaCyc_GI0S_2902_MONOMER or MetaCyc_GI0S_320_MONOMER or MetaCyc_GI0S_898_MONOMER or MetaCyc_GI0S_1384_MONOMER
   KEGG R04089

5. 4-Methylcatechol:oxygen 2,3-oxidoreductase(decyclizing) (MNXR54920_i), EC 1.13.11.2
   H(+) + 2-Hydroxy-5-methyl-cis,cis-muconic semialdehyde <-> dioxygen + 4-methylcatechol  (intracellular)
   Genes: trd_0322 or trd_0906 or trd_1396 or trd_A0934 or MetaCyc_GI0S_2295_MONOMER or MetaCyc_GI0S_2902_MONOMER or MetaCyc_GI0S_320_MONOMER or MetaCyc_GI0S_898_MONOMER or MetaCyc_GI0S_1384_MONOMER
   KEGG R05295

6. R05298 (MNXR2998_i), EC 4.1.3.-, 4.1.3.39
   pyruvate + propanal <-> 4-hydroxy-2-oxohexanoate  (intracellular)
   Genes: trd_1392 or MetaCyc_GI0S_1380_MONOMER
   KEGG R05298

7. R05297 (MNXR55808_i), EC 4.2.1.132, 4.2.1.80
   2-Hydroxy-cis-hex-2,4-dienoate + H2O <-> 4-hydroxy-2-oxohexanoate  (intracellular)
   Genes: MetaCyc_GI0S_1375_MONOMER
   KEGG R05297, R05864

8. 2-Hydroxy-5-methyl-cis,cis-muconate 2-Oxo-5-methyl-cis-muconate isomerase (MNXR30526_i), EC 5.3.2.-
   2-Hydroxy-5-methyl-cis,cis-muconate <-> 5-methyl-2-oxo-3-hexene-1,6-dioate  (intracellular)
   Genes: trd_1389
   KEGG R05389